Escherichia coli str. K-12 substr. MG1655 (HanhanXioyoge/ECOMAP): Anaplerotic Reactions
Organism: Escherichia coli str. K-12 substr. MG1655
8 reactions and 10 genes.

reaction | equation | compartment | EC | gene rule | PMID
Inorganic diphosphatase | H2O [cytosol] + Diphosphate [cytosol] + 7.25998e-05 prot_pool pseudometabolite for unmeasured proteins [autoPACMEN] => H+ [cytosol] + 2 Phosphate [cytosol] | several | 3.6.1.1 | ppx [b2502] or umpG [b2744] or ppa [b4226] | -
Isocitrate lyase | Isocitrate [cytosol] + 0.000547285 prot_pool pseudometabolite for unmeasured proteins [autoPACMEN] => Glyoxylate [cytosol] + Succinate [cytosol] | several | 4.1.3.1 | aceA [b4015] | -
Malate synthase | Acetyl-CoA [cytosol] + Glyoxylate [cytosol] + H2O [cytosol] + 0.000119563 prot_pool pseudometabolite for unmeasured proteins [autoPACMEN] => CoA [cytosol] + H+ [cytosol] + L-Malate [cytosol] | several | 2.3.3.9 | aceB [b4014] or glcB [b2976] | -
Malic enzyme (NAD) | L-Malate [cytosol] + NAD+ [cytosol] + 0.000535294 prot_pool pseudometabolite for unmeasured proteins [autoPACMEN] => CO2 [cytosol] + NADH [cytosol] + Pyruvate [cytosol] | several | 1.1.1.38, 1.1.1.39 | maeA [b1479] | -
Malic enzyme (NADP) | L-Malate [cytosol] + NADP+ [cytosol] + 0.00100988 prot_pool pseudometabolite for unmeasured proteins [autoPACMEN] => CO2 [cytosol] + NADPH [cytosol] + Pyruvate [cytosol] | several | 1.1.1.40 | maeB [b2463] | -
Inorganic triphosphatase | H2O [cytosol] + Inorganic triphosphate [cytosol] + 4.48819e-06 prot_pool pseudometabolite for unmeasured proteins [autoPACMEN] => H+ [cytosol] + Phosphate [cytosol] + Diphosphate [cytosol] | several | 3.6.1.25 | ppx [b2502] or umpG [b2744] | -
Phosphoenolpyruvate carboxykinase | ATP [cytosol] + Oxaloacetate [cytosol] + 0.000615109 prot_pool pseudometabolite for unmeasured proteins [autoPACMEN] => ADP [cytosol] + CO2 [cytosol] + Phosphoenolpyruvate [cytosol] | several | 4.1.1.49 | pck [b3403] | -
Phosphoenolpyruvate carboxylase | CO2 [cytosol] + H2O [cytosol] + Phosphoenolpyruvate [cytosol] + 0.00150315 prot_pool pseudometabolite for unmeasured proteins [autoPACMEN] => H+ [cytosol] + Oxaloacetate [cytosol] + Phosphate [cytosol] | several | 4.1.1.31 | ppc [b3956] | -

Genes: ppx, umpG, ppa, pck, maeA, aceA, ppc, aceB, glcB, maeB